L_lactis_fbc_delGLNS_delGLUSx_delGLUSy (behzadk/ParaGEM): Citric Acid Cycle
Organism: an organism or community that the file does not name
8 reactions and 7 genes.
The model file names no subsystems; reactions are grouped by the subsystem or pathway that their identifiers have in BiGG, VMH, KEGG or MetaCyc, so a group may be only a fragment of its pathway.

- Fumarate + H2O <-> L-Malate in the cytosol. Fumarase (EC 4.2.1.2), no gene assigned.
- Citrate <-> Isocitrate in the cytosol. Aconitase (EC 4.2.1.3), encoded by AAK04769_1.
- Cis-Aconitate + H2O <-> Isocitrate in the cytosol. Aconitase (half-reaction B, Isocitrate hydro-lyase) (EC 4.2.1.3), encoded by AAK04769_1.
- Isocitrate + NADP+ <-> 2-Oxoglutarate + CO2 + NADPH in the cytosol. Isocitrate dehydrogenase (NADP) (EC 1.1.1.42), encoded by AAK04770_1.
- 2-Oxoglutarate + H+ -> CO2 + Succinic semialdehyde in the cytosol. 2 oxoglutarate decarboxylase (EC 4.1.1.71), encoded by AAK04829_1.
- Citrate <-> Cis-Aconitate + H2O in the cytosol. Aconitase (half-reaction A, Citrate hydro-lyase) (EC 4.2.1.3), encoded by AAK04769_1.
- Citrate -> Acetate + Oxaloacetate in the cytosol. Citrate lyase (EC 4.1.3.6), encoded by AAK05287_1 and AAK05288_1 and AAK05289_1.
- Acetyl-CoA + H2O + Oxaloacetate -> Citrate + CoA + H+ in the cytosol. Citrate synthase (EC 2.3.3.3), encoded by AAK04768_1.